# Carbon metabolism - Bifidobacterium catenulatum subsp. puerorum PV20-2
KEGG pathway bka01200
Organism: Bifidobacterium catenulatum subsp. puerorum PV20-2 (Prokaryotes > Bacteria > Actinomycetota > Bifidobacterium)
The steps and any description are KEGG's general ones. This genome's genes are matched to them by orthology.
Only part of this genome's gene assignments is listed here.
Class: Pathway map

Carbon metabolism is the most basic aspect of life. This map presents an overall view of central carbon metabolism, where the number of carbons is shown for each compound denoted by a circle, excluding a cofactor (CoA, CoM, THF, or THMPT) that is replaced by an asterisk. The map contains carbon utilization pathways of glycolysis (map00010), pentose phosphate pathway (map00030), and citrate cycle (map00020), and six known carbon fixation pathways (map00710 and map00720) as well as some pathways of methane metabolism (map00680). The six carbon fixation pathways are: (1) reductive pentose phosphate cycle (Calvin cycle) in plants and cyanobacteria that perform oxygenic photosynthesis, (2) reductive citrate cycle in photosynthetic green sulfur bacteria and some chemolithoautotrophs, (3) 3-hydroxypropionate bi-cycle in photosynthetic green nonsulfur bacteria, two variants of 4-hydroxybutyrate pathways in Crenarchaeota called (4) hydroxypropionate-hydroxybutyrate cycle and (5) dicarboxylate-hydroxybutyrate cycle, and (6) reductive acetyl-CoA pathway in methanogenic bacteria.

Glycolysis, core module involving three-carbon compounds (module M00002, complete in this genome)
(1) Glycerone phosphate <=> D-Glyceraldehyde 3-phosphate. D-Glyceraldehyde 3-phosphate <=> Glycerone phosphate (R01015, EC 5.3.1.1). Catalysed by triosephosphate isomerase (TIM): AH68_05650.
(2) D-Glyceraldehyde 3-phosphate <=> 3-Phospho-D-glyceroyl phosphate. Reaction R01061 or R01063.
(3) 3-Phospho-D-glyceroyl phosphate <=> 3-Phospho-D-glycerate. ATP + 3-Phospho-D-glycerate <=> ADP + 3-Phospho-D-glyceroyl phosphate (R01512, EC 2.7.2.3). Catalysed by phosphoglycerate kinase: pgk (AH68_05645).
(4) 3-Phospho-D-glycerate <=> 2-Phospho-D-glycerate. Reaction R01518.
(5) 2-Phospho-D-glycerate <=> Phosphoenolpyruvate. 2-Phospho-D-glycerate <=> Phosphoenolpyruvate + H2O (R00658, EC 4.2.1.11). Catalysed by enolase 1/2/3: eno (AH68_03865).
(6) Phosphoenolpyruvate => Pyruvate. ATP + Pyruvate <=> ADP + Phosphoenolpyruvate (R00200, EC 2.7.1.40). Catalysed by pyruvate kinase: AH68_04055.

Citrate cycle, first carbon oxidation, oxaloacetate => 2-oxoglutarate (module M00010, complete in this genome)
(1) Oxaloacetate + Acetyl-CoA <=> Citrate. Reaction R00351.
(2) Citrate => Isocitrate. Citrate <=> cis-Aconitate + H2O (R01325, EC 4.2.1.3). Catalysed by aconitate hydratase A / 2-methylisocitrate dehydratase: acnA (AH68_07160). Then: Isocitrate <=> cis-Aconitate + H2O (R01900, EC 4.2.1.3). Catalysed by aconitate hydratase A / 2-methylisocitrate dehydratase: acnA. Alternatively: Citrate <=> Isocitrate (R01324, EC 4.2.1.3). Catalysed by aconitate hydratase A / 2-methylisocitrate dehydratase: acnA.
(3) Isocitrate => 2-Oxoglutarate. Isocitrate + NADP+ <=> Oxalosuccinate + NADPH + H+ (R01899, EC 1.1.1.42). Catalysed by isocitrate dehydrogenase: AH68_05285. Then: Oxalosuccinate <=> 2-Oxoglutarate + CO2 (R00268, EC 1.1.1.42). Catalysed by isocitrate dehydrogenase: AH68_05285. Alternatively: Isocitrate + NADP+ <=> 2-Oxoglutarate + CO2 + NADPH + H+ (R00267, EC 1.1.1.42). Catalysed by isocitrate dehydrogenase: AH68_05285.

Pentose phosphate pathway, oxidative phase, glucose-6P => ribulose-5P (module M00006, partly present)
(1) beta-D-Glucose 6-phosphate => D-Glucono-1,5-lactone 6-phosphate. beta-D-Glucose 6-phosphate + NADP+ <=> D-Glucono-1,5-lactone 6-phosphate + NADPH + H+ (R02736, EC 1.1.1.363, 1.1.1.49). Catalysed by glucose-6-phosphate 1-dehydrogenase: AH68_03785. Alternatively: beta-D-Glucose 6-phosphate + NAD+ <=> D-Glucono-1,5-lactone 6-phosphate + NADH + H+ (R10907, EC 1.1.1.363). Catalysed by glucose-6-phosphate 1-dehydrogenase: AH68_03785.
(2) D-Glucono-1,5-lactone 6-phosphate => 6-Phospho-D-gluconate. D-Glucono-1,5-lactone 6-phosphate + H2O <=> 6-Phospho-D-gluconate (R02035, EC 3.1.1.31). Catalysed by 6-phosphogluconolactonase: AH68_03775.
(3) 6-Phospho-D-gluconate => D-Ribulose 5-phosphate. Reaction R01528 or R10221.

Further reactions
* Acetyl-CoA => Malonyl-CoA. ATP + Acetyl-CoA + HCO3- <=> ADP + Orthophosphate + Malonyl-CoA (R00742, EC 6.4.1.2). Catalysed by acetyl-CoA/propionyl-CoA/long-chain acyl-CoA carboxylase, biotin carboxylase, biotin carboxyl carrier protein: AH68_01460.
* Propanoyl-CoA => (S)-Methylmalonyl-CoA. ATP + Propanoyl-CoA + HCO3- <=> ADP + Orthophosphate + (S)-Methylmalonyl-CoA (R01859, EC 6.4.1.3). Catalysed by acetyl-CoA/propionyl-CoA/long-chain acyl-CoA carboxylase, biotin carboxylase, biotin carboxyl carrier protein: AH68_01460.
* Phosphoenolpyruvate => Oxaloacetate. Orthophosphate + Oxaloacetate <=> H2O + Phosphoenolpyruvate + CO2 (R00345, EC 4.1.1.31). Catalysed by phosphoenolpyruvate carboxylase: AH68_00100.
* D-Erythrose 4-phosphate + D-Fructose 6-phosphate <=> Sedoheptulose 7-phosphate + D-Glyceraldehyde 3-phosphate. Sedoheptulose 7-phosphate + D-Glyceraldehyde 3-phosphate <=> D-Erythrose 4-phosphate + D-Fructose 6-phosphate (R08575, EC 2.2.1.2). Catalysed by transaldolase: AH68_05760.
* D-Ribose 5-phosphate <=> D-Ribulose 5-phosphate (R01056, EC 5.3.1.6). Catalysed by ribose 5-phosphate isomerase A: AH68_02030.
* alpha-D-Glucose => alpha-D-Glucose 6-phosphate. Polyphosphate + alpha-D-Glucose <=> Polyphosphate + alpha-D-Glucose 6-phosphate (R02189, EC 2.7.1.63). Catalysed by polyphosphate glucokinase: AH68_06475.
* Glycine => Ammonia. Glycine + Tetrahydrofolate + NAD+ <=> 5,10-Methylenetetrahydrofolate + Ammonia + CO2 + NADH + H+ (R01221, EC 1.4.1.27). Catalysed by dihydrolipoyl dehydrogenase: AH68_06410.
* Acetate <=> Acetyl phosphate. ATP + Acetate <=> ADP + Acetyl phosphate (R00315, EC 2.7.2.1). Catalysed by acetate kinase: AH68_04165.
* Dihydrolipoylprotein => Lipoylprotein. Dihydrolipoylprotein + NAD+ <=> Lipoylprotein + NADH + H+ (R03815, EC 1.8.1.4). Catalysed by dihydrolipoyl dehydrogenase: AH68_06410.
* (Z)-But-2-ene-1,2,3-tricarboxylate <=> (2S,3R)-3-Hydroxybutane-1,2,3-tricarboxylate. (2S,3R)-3-Hydroxybutane-1,2,3-tricarboxylate <=> (Z)-But-2-ene-1,2,3-tricarboxylate + H2O (R04425, EC 4.2.1.99). Catalysed by aconitate hydratase A / 2-methylisocitrate dehydratase: acnA.
* Pyruvate => Acetyl-CoA. Pyruvate + CoA + NAD+ <=> Acetyl-CoA + CO2 + NADH + H+ (R00209, EC 1.2.1.104). Catalysed by dihydrolipoyl dehydrogenase: AH68_06410.
* 2-Oxoglutarate => Succinyl-CoA. 2-Oxoglutarate + CoA + NAD+ <=> Succinyl-CoA + CO2 + NADH + H+ (R08549, EC 1.2.1.105). Catalysed by dihydrolipoyl dehydrogenase: AH68_06410.
* D-Gluconic acid => 6-Phospho-D-gluconate. ATP + D-Gluconic acid <=> ADP + 6-Phospho-D-gluconate (R01737, EC 2.7.1.12). Catalysed by gluconokinase: AH68_01145.

Modules complete in this genome
* Citrate cycle, first carbon oxidation, oxaloacetate => 2-oxoglutarate (M00010)
* Glycolysis, core module involving three-carbon compounds (M00002)
* Pentose phosphate pathway, non-oxidative phase, fructose-6P => ribose-5P (M00007)
* Phosphate acetyltransferase-acetate kinase pathway, acetyl-CoA => acetate (M00579)
